# Phosphotransferase system (PTS) - Xanthomonas citri pv. citri MN10
KEGG pathway xcw02060
Organism: Xanthomonas citri pv. citri MN10 (Prokaryotes > Bacteria > other Gammaproteobacteria > Xanthomonas)
The steps and any description are KEGG's general ones. This genome's genes are matched to them by orthology.
Class: Environmental Information Processing > Membrane transport

## Interactions and regulation (reference wiring, genes placed by orthology)
Key: -> activation, -| inhibition, => induced expression, =| repressed expression, --- binding, -+- dissociation, ..> indirect effect, -/- lost interaction, ... state change.
J162_03143 [ptsI] -> J162_03142 [ptsH] (phosphorylation)
J162_03142 [ptsH] -> J162_03141 [manXa] (phosphorylation)
J162_03141 [manXa] is linked to D-Mannose 6-phosphate (relation type not given)
J162_03143 [ptsI] -> J162_02665 [fruB]/J162_03142 [ptsH] (phosphorylation)
J162_02665 [fruB]/J162_03142 [ptsH] -> J162_02667 [fruA] (phosphorylation)
D-Mannose is linked to J162_03141 [manXa] (relation type not given)
J162_02666 [fruK] is linked to beta-D-Fructose 1,6-bisphosphate (relation type not given)
Nitrogen is linked to J162_03138 [ptsN] (relation type not given)

## Genes
J162_03143: phosphoenolpyruvate--protein phosphotransferase [K08483; EC 2.7.3.9]
J162_03142: Phosphotransferase System HPr (HPr) Family [K02784]
J162_03141: Phosphotransferase system, mannose/fructose-specific component IIA [K02793; EC 2.7.1.191]
J162_02665: Phosphocarrier protein HPr/phosphoenolpyruvate--protein phosphotransferase [K23993; EC 2.7.3.9, 2.7.1.202]
J162_02667: PTS system D-fructose-specific IIB component (F1P-forming), Frc family [K02770; EC 2.7.1.202]
J162_02666: fructose-1-phosphate kinase [K00882; EC 2.7.1.56]
J162_03138: PTS IIA-like nitrogen-regulatory protein PtsN [K02806; EC 2.7.1.-]
